AGORA2 Enterococcus faecalis B2535: Pyrimidine catabolism
Organism: Enterococcus faecalis B2535
16 reactions and 12 genes.

1. Cytosine Deaminase, EC 3.5.4.1
   cytosine + Water + proton → Ammonium + uracil  (cytosol)
   Genes: S9Y_RS09990 or S9Y_RS06725 or S9Y_RS06670 or S9Y_RS09995

2. Pyrimidine-Nucleoside Phosphorylase (Uracil), EC 2.4.2.2, 2.4.2.3
   hydrogenphosphate + Uridine ⇌ alpha-D-Ribose 1-phosphate + uracil  (cytosol)
   Genes: S9Y_RS04980

3. pyrimidine nucleoside phosphorylase cytosine, EC 2.4.2.2
   cytosine + alpha-D-Ribose 1-phosphate ⇌ Cytidine + hydrogenphosphate  (cytosol)
   Genes: S9Y_RS04980

4. Cytidine Deaminase, EC 3.5.4.5
   Cytidine + Water + proton → Ammonium + Uridine  (cytosol)
   Genes: S9Y_RS04990

5. DCMP Deaminase, EC 3.5.4.12
   dCMP + Water + proton ⇌ dUMP + Ammonium  (cytosol)
   Genes: S9Y_RS16395

6. 5-Nucleotidase (dUMP), EC 3.1.3.5, 3.1.3.89
   dUMP + Water → Deoxyuridine + hydrogenphosphate  (cytosol)
   Genes: S9Y_RS04655

7. NAD dependent dihydoorotic acid dehydrogenase
   (S)-dihydroorotate + Nicotinamide adenine dinucleotide → proton + Nicotinamide adenine dinucleotide - reduced + Orotate  (cytosol)
   Genes: 1157358.3.1640_11.peg or 1157358.3.1641_10.peg

8. Dihydropyrimidinase (5, 6-Dihydrouracil), EC 3.5.2.2
   5,6-dihydrouracil + Water → N-carbamoyl-beta-alaninate + proton  (cytosol)
   Genes: S9Y_RS16845

9. Dihydropyrimidinase (Dihydrothymine), EC 3.5.2.2
   5,6-dihydrothymine + Water → 3-Ureidoisobutyrate + proton  (cytosol)
   Genes: S9Y_RS16845

10. DUTP Diphosphatase, EC 3.6.1.-, 3.6.1.23, 3.6.1.9
   dUTP + Water → dUMP + proton + Diphosphate  (cytosol)
   Genes: S9Y_RS04550

11. 5-Methylcytosine aminohydrolase, EC 3.5.4.1
   5-Methylcytosine + Water + proton → Ammonium + Thymine  (cytosol)
   Genes: S9Y_RS06670 or S9Y_RS09990 or S9Y_RS06725 or S9Y_RS09995

12. 5-Nucleotidase (UMP), EC 3.1.3.5
   Water + UMP → hydrogenphosphate + Uridine  (cytosol)
   Genes: S9Y_RS04655

13. 5-Nucleotidase (dCMP), EC 3.1.3.5, 3.1.3.89
   dCMP + Water → Deoxycytidine + hydrogenphosphate  (cytosol)
   Genes: S9Y_RS04655

14. Deoxycytidine Deaminase, EC 3.5.4.5
   Deoxycytidine + Water + proton → Deoxyuridine + Ammonium  (cytosol)
   Genes: S9Y_RS04990

15. 5-Nucleotidase (CMP), EC 3.1.3.5, 3.1.3.91
   CMP + Water → Cytidine + hydrogenphosphate  (cytosol)
   Genes: S9Y_RS04655

16. 5-Nucleotidase (dTMP), EC 3.1.3.35, 3.1.3.5, 3.1.3.89
   dTMP + Water → hydrogenphosphate + Thymidine  (cytosol)
   Genes: S9Y_RS04655

Genes: S9Y_RS09990, S9Y_RS06725, S9Y_RS06670, S9Y_RS09995, S9Y_RS04990, S9Y_RS16395, 1157358.3.1640_11.peg, 1157358.3.1641_10.peg, S9Y_RS16845, S9Y_RS04550, S9Y_RS04655, S9Y_RS04980